Cardiolipin Biosynthesis CL(i-14:0/i-17:0/a-15:0/i-19:0)[rac] (PW477102)

Organism: Homo sapiens
Category: Metabolic

Description:
Cardiolipin (CL) is an important component of the inner mitochondrial membrane where it constitutes about 20% of the total lipid composition. It is essential for the optimal function of numerous enzymes that are involved in mitochondrial energy metabolism (Wikipedia). Cardiolipin biosynthesis occurs mainly in the mitochondria, but there also exists an alternative synthesis route for CDP-diacylglycerol that takes place in the endoplasmic reticulum. This second route may supplement this pathway. All membrane-localized enzymes are coloured dark green in the image. First, dihydroxyacetone phosphate (or glycerone phosphate) from glycolysis is used by the cytosolic enzyme glycerol-3-phosphate dehydrogenase [NAD(+)] to synthesize sn-glycerol 3-phosphate. Second, the mitochondrial outer membrane enzyme glycerol-3-phosphate acyltransferase esterifies an acyl-group to the sn-1 position of sn-glycerol 3-phosphate to form 1-acyl-sn-glycerol 3-phosphate (lysophosphatidic acid or LPA). Third, the enzyme 1-acyl-sn-glycerol-3-phosphate acyltransferase converts LPA into phosphatidic acid (PA or 1,2-diacyl-sn-glycerol 3-phosphate) by esterifying an acyl-group to the sn-2 position of the glycerol backbone. PA is then transferred to the inner mitochondrial membrane to continue cardiolipin synthesis. Fourth, magnesium-dependent phosphatidate cytidylyltransferase catalyzes the conversion of PA into CDP-diacylglycerol. Fifth, CDP-diacylglycerol--glycerol-3-phosphate 3-phosphatidyltransferase synthesizes phosphatidylglycerophosphate (PGP). Sixth, phosphatidylglycerophosphatase and protein-tyrosine phosphatase dephosphorylates PGP to form phosphatidylglycerol (PG). Last, cardiolipin synthase catalyzes the synthesis of cardiolipin by transferring a phosphatidyl group from a second CDP-diacylglycerol to PG. It requires a divalent metal cation cofactor.

Reactions among these elements:
1. Dihydroxyacetone phosphate + NADH => Glycerol 3-phosphate + NAD; enzyme: Glycerol-3-phosphate dehydrogenase [NAD(+)], cytoplasmic (GPD1)
2. Isotetradecanoyl-CoA + Glycerol 3-phosphate => Coenzyme A + LysoPA(i-14:0/0:0); enzyme: Glycerol-3-phosphate acyltransferase (GPAM)
3. LysoPA(i-14:0/0:0) + Isoheptadecanoyl-CoA => PA(i-14:0/i-17:0) + Coenzyme A; enzyme: 1-Acyl-sn-glycerol-3-phosphate acyltransferase epsilon (AGPAT5)
4. Cytidine triphosphate + PA(i-14:0/i-17:0) => Pyrophosphate + CDP-DG(i-14:0/i-17:0); enzyme: Phosphatidate cytidylyltransferase 2 (CDS2)
5. CDP-DG(i-14:0/i-17:0) + Glycerol 3-phosphate => PGP(i-14:0/i-17:0) + Cytidine monophosphate; enzyme: CDP-diacylglycerol--glycerol-3-phosphate 3-phosphatidyltransferase, mitochondrial (PGS1)

Proteins:
Glycerol-3-phosphate dehydrogenase [NAD(+)], cytoplasmic (GPD1, P21695); 1-Acyl-sn-glycerol-3-phosphate acyltransferase epsilon (AGPAT5, Q9NUQ2); Phosphatidate cytidylyltransferase 2 (CDS2, O95674); CDP-diacylglycerol--glycerol-3-phosphate 3-phosphatidyltransferase, mitochondrial (PGS1, Q32NB8); Phosphatidylglycerophosphatase and protein-tyrosine phosphatase 1 (PTPMT1, Q8WUK0); Cardiolipin synthase (CRLS1, Q9UJA2); Glycerol-3-phosphate acyltransferase

Genes in the diagram:
GPAM

Metabolites:
CDP-DG(a-15:0/i-19:0); CDP-DG(i-14:0/i-17:0); Coenzyme A; Cytidine monophosphate; Cytidine triphosphate; Dihydroxyacetone phosphate; Glycerol 3-phosphate; Hydrogen Ion; Isoheptadecanoyl-CoA; Isotetradecanoyl-CoA; LysoPA(i-14:0/0:0); NAD; NADH; PA(i-14:0/i-17:0); PG(16:0/16:0); PGP(i-14:0/i-17:0); Phosphate; Pyrophosphate; Water

References:
PMID 16678169, PMID 21173190, PMID 22409430, PMID 16460752